One subsystem of KBase model GCF_000012005.1, a genome-scale metabolic model of Shigella dysenteriae Sd197: 7 reactions and 5 genes.
The model file names no subsystems; reactions are grouped by the subsystem or pathway that their identifiers have in BiGG, VMH, KEGG or MetaCyc, so a group may be only a fragment of its pathway.

1. (2S,3S)-3-hydroxy-2-methylbutanoyl-CoA:NAD+ oxidoreductase, EC 1.1.1.178, 1.1.1.35
   NAD + 2-methyl-3-hydroxy-butyryl-CoA <-> NADH + H+ + 2-Methylacetoacetyl-CoA  (cytosol)
   Genes: SDY_2542 and SDY_3899

2. acetyl-CoA:propanoyl-CoA 2-C-acetyltransferase, EC 2.3.1.16, 2.3.1.9
   Acetyl-CoA + Propionyl-CoA <-> CoA + 2-Methylacetoacetyl-CoA  (cytosol)
   Genes: SDY_2543 and SDY_3900

3. L-Isoleucine:2-oxoglutarate aminotransferase, EC 2.6.1.42
   2-Oxoglutarate + L-Isoleucine <-> L-Glutamate + 3MOP  (cytosol)
   Genes: SDY_3978

4. L-Valine:2-oxoglutarate aminotransferase, EC 2.6.1.42, 2.6.1.6
   2-Oxoglutarate + L-Valine <-> L-Glutamate + 3-Methyl-2-oxobutanoate  (cytosol)
   Genes: SDY_3978

5. L-Leucine:2-oxoglutarate aminotransferase, EC 2.6.1.42, 2.6.1.6, 2.6.1.67
   2-Oxoglutarate + L-Leucine <-> L-Glutamate + 4MOP  (cytosol)
   Genes: SDY_3978

6. (S)-3-Hydroxyisobutyryl-CoA hydro-lyase, EC 4.2.1.17
   H2O + Methacrylyl-CoA <-> (S)-3-Hydroxyisobutyryl-CoA  (cytosol)
   Genes: SDY_2542 and SDY_3899

7. (2S,3S)-3-Hydroxy-2-methylbutanoyl-CoA hydro-liase, EC 4.2.1.17
   2-methyl-3-hydroxy-butyryl-CoA <-> H2O + Tiglyl-CoA  (cytosol)
   Genes: SDY_2542 and SDY_3899

Genes: SDY_2542, SDY_3899, SDY_3978, SDY_2543, SDY_3900

Subsystem: Valine, leucine and isoleucine degradation